Vitamin B6 metabolism - Acinetobacter baumannii ZW85-1
KEGG pathway abaz00750
Organism: Acinetobacter baumannii ZW85-1 (Prokaryotes > Bacteria > other Gammaproteobacteria > Acinetobacter)
Genes are placed on KEGG's reference pathway by orthology. The organism may not use every step.
Class: Metabolism > Metabolism of cofactors and vitamins

## Pyridoxal phosphate biosynthesis, erythrose-4P => pyridoxal-P (module M00124, partly present)
1) D-Erythrose 4-phosphate <=> 4-Phospho-D-erythronate. Reaction R01825. No gene is listed for this step.
2) 4-Phospho-D-erythronate <=> 2-Oxo-3-hydroxy-4-phosphobutanoate. 4-Phospho-D-erythronate + NAD+ <=> 2-Oxo-3-hydroxy-4-phosphobutanoate + NADH + H+ (R04210, EC 1.1.1.290). Catalysed by erythronate-4-phosphate dehydrogenase: P795_3935.
3) 2-Oxo-3-hydroxy-4-phosphobutanoate <=> O-Phospho-4-hydroxy-L-threonine. O-Phospho-4-hydroxy-L-threonine + 2-Oxoglutarate <=> 2-Oxo-3-hydroxy-4-phosphobutanoate + L-Glutamate (R05085, EC 2.6.1.52). Catalysed by phosphoserine aminotransferase: P795_4050.
4) O-Phospho-4-hydroxy-L-threonine => 2-Amino-3-oxo-4-phosphonooxybutyrate. O-Phospho-4-hydroxy-L-threonine + NAD+ <=> 2-Amino-3-oxo-4-phosphonooxybutyrate + NADH + H+ (R05681, EC 1.1.1.262). Catalysed by 4-hydroxythreonine-4-phosphate dehydrogenase: P795_2410.
5) 2-Amino-3-oxo-4-phosphonooxybutyrate => 3-Amino-2-oxopropyl phosphate. 2-Amino-3-oxo-4-phosphonooxybutyrate <=> 3-Amino-2-oxopropyl phosphate + CO2 (R07406, EC 1.1.1.262). Catalysed by 4-hydroxythreonine-4-phosphate dehydrogenase: P795_2410.
6) 3-Amino-2-oxopropyl phosphate => Pyridoxine phosphate. 3-Amino-2-oxopropyl phosphate + 1-Deoxy-D-xylulose 5-phosphate <=> Pyridoxine phosphate + Orthophosphate + 2 H2O (R05838, EC 2.6.99.2). Catalysed by pyridoxine 5-phosphate synthase: P795_4380.
7) Pyridoxine phosphate => Pyridoxal phosphate. Pyridoxine phosphate + Oxygen <=> Hydrogen peroxide + Pyridoxal phosphate (R00278, EC 1.4.3.5). Catalysed by pyridoxamine 5'-phosphate oxidase: P795_0825.

## Further reactions
- O-Phospho-4-hydroxy-L-threonine => 4-Hydroxy-L-threonine. O-Phospho-4-hydroxy-L-threonine + H2O <=> 4-Hydroxy-L-threonine + Orthophosphate (R05086, EC 4.2.3.1). Catalysed by threonine synthase: P795_16055.
- Pyridoxine <=> Pyridoxal. Pyridoxine + Oxygen <=> Pyridoxal + Hydrogen peroxide (R01711, EC 1.4.3.5). Catalysed by pyridoxamine 5'-phosphate oxidase: P795_0825.
- Pyridoxamine phosphate => Pyridoxal phosphate. Pyridoxamine phosphate + H2O + Oxygen <=> Pyridoxal phosphate + Ammonia + Hydrogen peroxide (R00277, EC 1.4.3.5). Catalysed by pyridoxamine 5'-phosphate oxidase: P795_0825.
- Pyridoxamine <=> Pyridoxal. Pyridoxamine + H2O + Oxygen <=> Pyridoxal + Ammonia + Hydrogen peroxide (R01710, EC 1.4.3.5). Catalysed by pyridoxamine 5'-phosphate oxidase: P795_0825.
